Transport, extracellular in Streptococcus infantis ATCC 700779
Subsystem of AGORA 1.03 Streptococcus infantis ATCC 700779, a genome-scale metabolic model of Streptococcus infantis ATCC 700779. It holds 149 reactions and 77 genes.

1. 2-Demethylmenaquinone 8 uptake via ABC transporter
   2-Demethylmenaquinone 8 [extracellular space] + ATP [cytosol] + H2O [cytosol] => 2-Demethylmenaquinone 8 [cytosol] + ADP [cytosol] + H+ [cytosol] + phosphate [cytosol]

2. 2-Oxobutanoate transport via proton symport, reversible
   2-Oxobutanoate [extracellular space] + H+ [extracellular space] <=> 2-Oxobutanoate [cytosol] + H+ [cytosol]

3. L-Dopa transport in via proton symport
   L-dopa [extracellular space] + H+ [extracellular space] => L-dopa [cytosol] + H+ [cytosol]

4. L-Dopa transport in via proton symport
   5-hydroxy-L-tryptophan [extracellular space] + H+ [extracellular space] => 5-hydroxy-L-tryptophan [cytosol] + H+ [cytosol]

5. Acetaldehyde Reversible Transport
   acetaldehyde [extracellular space] <=> acetaldehyde [cytosol]

6. N-Acetyl-D-glucosamine transport via PEP:Pyr PTS
   N-acetyl-D-glucosamine [extracellular space] + Phosphoenolpyruvate [cytosol] => N-acetyl-D-glucosamine 6-phosphate(2-) [cytosol] + pyruvate [cytosol]
   Genes: unknown genes and g.3632.peg.258 and g.3632.peg.149

7. Acetate Reversible Transport via Proton Symport
   acetate [extracellular space] + H+ [extracellular space] <=> acetate [cytosol] + H+ [cytosol]

8. adenine transport in via proton symport, reversible
   Adenine [extracellular space] + H+ [extracellular space] <=> Adenine [cytosol] + H+ [cytosol]

9. Adenosylcobalamin transport via ABC system
   Adenosylcobalamin [extracellular space] + ATP [cytosol] + H2O [cytosol] => Adenosylcobalamin [cytosol] + ADP [cytosol] + H+ [cytosol] + phosphate [cytosol]
   Genes: g.3632.peg.608 and g.3632.peg.752 and g.3632.peg.198

10. L-alanyl-L-aspartate transport via ABC system
   L-alanyl-L-aspartate [extracellular space] + ATP [cytosol] + H2O [cytosol] => ADP [cytosol] + L-alanyl-L-aspartate [cytosol] + H+ [cytosol] + phosphate [cytosol]
   Genes: g.3632.peg.1347 or g.3632.peg.1183 or g.3632.peg.1387 or (g.3632.peg.1578 or g.3632.peg.1794 or g.3632.peg.541 or g.3632.peg.1626 or g.3632.peg.498 or g.3632.peg.1811 or g.3632.peg.1002)

11. L-alanyl-L-glutamine transport via ABC system
   L-alanyl-L-glutamine [extracellular space] + ATP [cytosol] + H2O [cytosol] => ADP [cytosol] + L-alanyl-L-glutamine [cytosol] + H+ [cytosol] + phosphate [cytosol]
   Genes: g.3632.peg.1347 or g.3632.peg.1183 or g.3632.peg.1387 or (g.3632.peg.1578 or g.3632.peg.1794 or g.3632.peg.1626 or g.3632.peg.541 or g.3632.peg.498 or g.3632.peg.1811 or g.3632.peg.1002)

12. L-alanyl-L-glutamate transport via ABC system
   L-alanyl-L-glutamate [extracellular space] + ATP [cytosol] + H2O [cytosol] => ADP [cytosol] + L-alanyl-L-glutamate [cytosol] + H+ [cytosol] + phosphate [cytosol]
   Genes: g.3632.peg.1347 or g.3632.peg.1183 or g.3632.peg.1387 or (g.3632.peg.1578 or g.3632.peg.1794 or g.3632.peg.541 or g.3632.peg.1626 or g.3632.peg.498 or g.3632.peg.1811 or g.3632.peg.1002)

13. L-alanylglycine transport via ABC system
   L-alanylglycine [extracellular space] + ATP [cytosol] + H2O [cytosol] => ADP [cytosol] + L-alanylglycine [cytosol] + H+ [cytosol] + phosphate [cytosol]
   Genes: g.3632.peg.1347 or g.3632.peg.1183 or g.3632.peg.1387 or (g.3632.peg.1794 or g.3632.peg.541 or g.3632.peg.1626 or g.3632.peg.1578 or g.3632.peg.1002 or g.3632.peg.498 or g.3632.peg.1811)

14. L-alanyl-L-histidine transport via ABC system
   L-alanyl-L-histidine [extracellular space] + ATP [cytosol] + H2O [cytosol] => ADP [cytosol] + L-alanyl-L-histidine [cytosol] + H+ [cytosol] + phosphate [cytosol]
   Genes: g.3632.peg.1347 or g.3632.peg.1183 or g.3632.peg.1387 or (g.3632.peg.1002 or g.3632.peg.498 or g.3632.peg.1811 or g.3632.peg.1794 or g.3632.peg.1626 or g.3632.peg.541 or g.3632.peg.1578)

15. L-alanyl-L-leucine transport via ABC system
   L-alanyl-L-leucine [extracellular space] + ATP [cytosol] + H2O [cytosol] => ADP [cytosol] + L-alanyl-L-leucine [cytosol] + H+ [cytosol] + phosphate [cytosol]
   Genes: g.3632.peg.1347 or g.3632.peg.1183 or g.3632.peg.1387 or (g.3632.peg.1794 or g.3632.peg.1626 or g.3632.peg.541 or g.3632.peg.1578 or g.3632.peg.1002 or g.3632.peg.498 or g.3632.peg.1811)

16. L-alanyl-L-threonine transport via ABC system
   L-alanyl-L-threonine [extracellular space] + ATP [cytosol] + H2O [cytosol] => ADP [cytosol] + L-alanyl-L-threonine [cytosol] + H+ [cytosol] + phosphate [cytosol]
   Genes: g.3632.peg.1347 or g.3632.peg.1183 or g.3632.peg.1387 or (g.3632.peg.1002 or g.3632.peg.498 or g.3632.peg.1811 or g.3632.peg.1794 or g.3632.peg.541 or g.3632.peg.1626 or g.3632.peg.1578)

17. L-Alanine Reversible Transport via Proton Symport
   L-alanine [extracellular space] + H+ [extracellular space] <=> L-alanine [cytosol] + H+ [cytosol]

18. arbutin transport via PEP:Pyr PTS
   Arbutin [extracellular space] + Phosphoenolpyruvate [cytosol] => Arbutin 6-phosphate [cytosol] + pyruvate [cytosol]
   Genes: unknown genes and g.3632.peg.258 and g.3632.peg.149 and unknown gene

19. L-arabinose transport via ABC system, EC 3.6.3.17
   L-arabinose [extracellular space] + ATP [cytosol] + H2O [cytosol] => ADP [cytosol] + L-arabinose [cytosol] + H+ [cytosol] + phosphate [cytosol]
   Genes: (g.3632.peg.1114 and g.3632.peg.1007 and g.3632.peg.1682) or g.3632.peg.489

20. L arginine transport in via proton symport
   L-argininium(1+) [extracellular space] + H+ [extracellular space] => L-argininium(1+) [cytosol] + H+ [cytosol]
   Genes: unknown gene

21. L-asparagine reversible transport via proton symport
   L-asparagine [extracellular space] + H+ [extracellular space] <=> L-asparagine [cytosol] + H+ [cytosol]

22. L-aspartate reversible transport via proton symport
   L-aspartate(1-) [extracellular space] + H+ [extracellular space] <=> L-aspartate(1-) [cytosol] + H+ [cytosol]

23. Biotin transport via ABC system
   ATP [cytosol] + Biotin [extracellular space] + H2O [cytosol] => ADP [cytosol] + Biotin [cytosol] + H+ [cytosol] + phosphate [cytosol]
   Genes: g.3632.peg.127

24. Calcium transport via proton antiport, irreversible
   calcium(2+) [extracellular space] + H+ [cytosol] => calcium(2+) [cytosol] + H+ [extracellular space]
   Genes: unknown gene

25. Cob(1)alamin transport via ABC system, EC 3.6.3.33
   ATP [cytosol] + Cob(I)alamin [extracellular space] + H2O [cytosol] => ADP [cytosol] + Cob(I)alamin [cytosol] + H+ [cytosol] + phosphate [cytosol]
   Genes: unknown gene and g.3632.peg.608 and g.3632.peg.752 and g.3632.peg.198

26. Cob(II)alamin transport via ABC system
   ATP [cytosol] + Cob(II)alamin [extracellular space] + H2O [cytosol] => ADP [cytosol] + Cob(II)alamin [cytosol] + H+ [cytosol] + phosphate [cytosol]
   Genes: g.3632.peg.608 and g.3632.peg.198 and g.3632.peg.752

27. cadmium transport out via ABC system, EC 3.6.3.3, 3.6.3.46
   ATP [cytosol] + Cadmium [cytosol] + H2O [cytosol] => ADP [cytosol] + Cadmium [extracellular space] + H+ [cytosol] + phosphate [cytosol]
   Genes: g.3632.peg.625

28. cadmium transport out via antiport, reversible
   Cadmium [cytosol] + H+ [extracellular space] + potassium [extracellular space] <=> Cadmium [extracellular space] + H+ [cytosol] + potassium [cytosol]
   Genes: g.3632.peg.363

29. potassium transport via uniport reversible (facilitated diffusion)
   potassium [extracellular space] <=> potassium [cytosol]
   Genes: g.3632.peg.908

30. potassium proton antiporter irreversible
   H+ [extracellular space] + potassium [cytosol] => H+ [cytosol] + potassium [extracellular space]
   Genes: g.3632.peg.1208 or (g.3632.peg.1707 or g.3632.peg.1622)

31. Zinc transport out via antiport
   H+ [extracellular space] + potassium [extracellular space] + Zinc [cytosol] <=> H+ [cytosol] + potassium [cytosol] + Zinc [extracellular space]
   Genes: g.3632.peg.363

32. zinc transport via ABC system, EC 3.6.3.5
   ATP [cytosol] + H2O [cytosol] + Zinc [extracellular space] => ADP [cytosol] + H+ [cytosol] + phosphate [cytosol] + Zinc [cytosol]
   Genes: unknown gene and (g.3632.peg.1573 or g.3632.peg.1082) and g.3632.peg.1509

33. L-cysteinylglycine transport via ABC system
   ATP [cytosol] + L-cysteinylglycine [extracellular space] + H2O [cytosol] => ADP [cytosol] + L-cysteinylglycine [cytosol] + H+ [cytosol] + phosphate [cytosol]
   Genes: g.3632.peg.1347 or g.3632.peg.1183 or g.3632.peg.1387 or (g.3632.peg.1002 or g.3632.peg.498 or g.3632.peg.1811 or g.3632.peg.1794 or g.3632.peg.1626 or g.3632.peg.541 or g.3632.peg.1578)

34. CO2 Transporter via Diffusion
   CO2 [extracellular space] <=> CO2 [cytosol]
   Genes: unknown gene

35. cobalt transport in/out via permease (no H+)
   Co2+ [cytosol] <=> Co2+ [extracellular space]
   Genes: g.3632.peg.1717

36. cytosine transport in via proton symport
   cytosine [extracellular space] + H+ [extracellular space] => cytosine [cytosol] + H+ [cytosol]

37. L-cysteine transport via ABC system, EC 3.6.3.21
   ATP [cytosol] + L-cysteine [extracellular space] + H2O [cytosol] => ADP [cytosol] + L-cysteine [cytosol] + H+ [cytosol] + phosphate [cytosol]
   Genes: g.3632.peg.280 or g.3632.peg.1437

38. Cytidine Transport in via Proton Symport, Reversible
   Cytidine [extracellular space] + H+ [extracellular space] <=> Cytidine [cytosol] + H+ [cytosol]

39. diacetyl transport out via proton antiport
   Diacetyl [cytosol] + H+ [extracellular space] => Diacetyl [extracellular space] + H+ [cytosol]

40. deoxyadenosine transport in via proton symport reversible
   2-deoxyadenosine [extracellular space] + H+ [extracellular space] <=> 2-deoxyadenosine [cytosol] + H+ [cytosol]

41. M-diaminopimelic acid ABC transport
   meso-2,6-Diaminoheptanedioate [extracellular space] + ATP [cytosol] + H2O [cytosol] => meso-2,6-Diaminoheptanedioate [cytosol] + ADP [cytosol] + H+ [cytosol] + phosphate [cytosol]
   Genes: unknown gene

42. deoxycytidine transport in via proton symport reversible
   Deoxycytidine [extracellular space] + H+ [extracellular space] <=> Deoxycytidine [cytosol] + H+ [cytosol]

43. Deoxyguanosine transport via proton symport reversible
   Deoxyguanosine [extracellular space] + H+ [extracellular space] <=> Deoxyguanosine [cytosol] + H+ [cytosol]

44. Dopamine transport out via proton symport
   dopaminium(1+) [cytosol] + H+ [cytosol] => dopaminium(1+) [extracellular space] + H+ [extracellular space]

45. Ethanol Reversible Transport
   ethanol [extracellular space] <=> ethanol [cytosol]

46. iron (II) transport via ABC system
   ATP [cytosol] + Fe2+ [extracellular space] + H2O [cytosol] => ADP [cytosol] + Fe2+ [cytosol] + H+ [cytosol] + phosphate [cytosol]

47. Fe2 NAD oxidoreductase
   2 Fe2+ + H+ + NAD+ <=> 2 Fe3+ + NADH  (cytosol)
   Genes: g.3632.peg.690

48. iron (III) transport via ABC system, EC 3.6.3.30
   ATP [cytosol] + Fe3+ [extracellular space] + H2O [cytosol] => ADP [cytosol] + Fe3+ [cytosol] + H+ [cytosol] + phosphate [cytosol]
   Genes: unknown gene

49. Folate transport via proton simport
   Folate [extracellular space] + H+ [extracellular space] <=> Folate [cytosol] + H+ [cytosol]
   Genes: unknown gene

50. formate transport in via proton symport
   Formate [extracellular space] + H+ [extracellular space] <=> Formate [cytosol] + H+ [cytosol]

51. D-fructose transport via PEP:Pyr PTS
   D-Fructose [extracellular space] + Phosphoenolpyruvate [cytosol] => D-Fructose 1-phosphate [cytosol] + pyruvate [cytosol]
   Genes: g.3632.peg.1051 and g.3632.peg.1051 and g.3632.peg.258 and g.3632.peg.1051 and g.3632.peg.149

52. Galactitol transport via PEP:Pyr PTS
   galactitol [extracellular space] + Phosphoenolpyruvate [cytosol] => Galactitol 1-phosphate [cytosol] + pyruvate [cytosol]
   Genes: unknown gene and g.3632.peg.149 and g.3632.peg.258 and unknown genes

53. D-galactose transport via ABC system, EC 3.6.3.17
   ATP [cytosol] + D-Galactose [extracellular space] + H2O [cytosol] => ADP [cytosol] + D-Galactose [cytosol] + H+ [cytosol] + phosphate [cytosol]

54. D-glucosamine transport via PEP:Pyr PTS
   D-Glucosamine [extracellular space] + Phosphoenolpyruvate [cytosol] => D-Glucosamine 6-phosphate [cytosol] + pyruvate [cytosol]
   Genes: g.3632.peg.149 and g.3632.peg.258

55. Glycoaldehydye reversible transport
   glycolaldehyde [extracellular space] <=> glycolaldehyde [cytosol]

56. D-glucose transport via ABC system, EC 3.6.3.17
   ATP [cytosol] + D-glucose [extracellular space] + H2O [cytosol] => ADP [cytosol] + D-glucose [cytosol] + H+ [cytosol] + phosphate [cytosol]
   Genes: (g.3632.peg.1682 and g.3632.peg.1007 and g.3632.peg.1114) or g.3632.peg.489

57. D-glucose transport via PEP:Pyr PTS
   D-glucose [extracellular space] + Phosphoenolpyruvate [cytosol] => D-Glucose 6-phosphate [cytosol] + pyruvate [cytosol]
   Genes: (unknown gene and g.3632.peg.149 and unknown genes and g.3632.peg.258) or (g.3632.peg.65 and g.3632.peg.65)

58. L-glutamine reversible transport via proton symport
   L-glutamine [extracellular space] + H+ [extracellular space] <=> L-glutamine [cytosol] + H+ [cytosol]

59. L-glutamate transport via proton symport, reversible
   L-glutamate(1-) [extracellular space] + H+ [extracellular space] <=> L-glutamate(1-) [cytosol] + H+ [cytosol]

60. Glycyl-L-asparagine transport via ABC system
   ATP [cytosol] + Glycyl-L-asparagine [extracellular space] + H2O [cytosol] => ADP [cytosol] + Glycyl-L-asparagine [cytosol] + H+ [cytosol] + phosphate [cytosol]
   Genes: g.3632.peg.1347 or g.3632.peg.1183 or g.3632.peg.1387 or (g.3632.peg.1002 or g.3632.peg.1811 or g.3632.peg.498 or g.3632.peg.1626 or g.3632.peg.541 or g.3632.peg.1794 or g.3632.peg.1578)

61. Glycyl-L-aspartate transport via ABC system
   ATP [cytosol] + Glycyl-L-aspartate [extracellular space] + H2O [cytosol] => ADP [cytosol] + Glycyl-L-aspartate [cytosol] + H+ [cytosol] + phosphate [cytosol]
   Genes: g.3632.peg.1347 or g.3632.peg.1183 or g.3632.peg.1387 or (g.3632.peg.1578 or g.3632.peg.1626 or g.3632.peg.541 or g.3632.peg.1794 or g.3632.peg.1811 or g.3632.peg.498 or g.3632.peg.1002)

62. Glycine betaine transport via ABC system
   ATP [cytosol] + glycine betaine [extracellular space] + H2O [cytosol] => ADP [cytosol] + glycine betaine [cytosol] + H+ [cytosol] + phosphate [cytosol]
   Genes: g.3632.peg.1169 or g.3632.peg.1515

63. Gly-Cys ABC transporter
   ATP [cytosol] + Gly-Cys [extracellular space] + H2O [cytosol] => ADP [cytosol] + Gly-Cys [cytosol] + H+ [cytosol] + phosphate [cytosol]
   Genes: g.3632.peg.1347 or g.3632.peg.1183 or g.3632.peg.1387 or (g.3632.peg.498 or g.3632.peg.1811 or g.3632.peg.1002 or g.3632.peg.1578 or g.3632.peg.1794 or g.3632.peg.541 or g.3632.peg.1626)

64. Glycerol Transport via Channel
   Glycerol [cytosol] <=> Glycerol [extracellular space]
   Genes: g.3632.peg.742

65. Glycyl-L-glutamine transport via ABC system
   ATP [cytosol] + Glycyl-L-glutamine [extracellular space] + H2O [cytosol] => ADP [cytosol] + Glycyl-L-glutamine [cytosol] + H+ [cytosol] + phosphate [cytosol]
   Genes: g.3632.peg.1347 or g.3632.peg.1183 or g.3632.peg.1387 or (g.3632.peg.1811 or g.3632.peg.498 or g.3632.peg.1002 or g.3632.peg.1578 or g.3632.peg.541 or g.3632.peg.1626 or g.3632.peg.1794)

66. Glycyl-L-glutamate transport via ABC system
   ATP [cytosol] + Glycyl-L-glutamate [extracellular space] + H2O [cytosol] => ADP [cytosol] + Glycyl-L-glutamate [cytosol] + H+ [cytosol] + phosphate [cytosol]
   Genes: g.3632.peg.1347 or g.3632.peg.1183 or g.3632.peg.1387 or (g.3632.peg.1794 or g.3632.peg.541 or g.3632.peg.1626 or g.3632.peg.1578 or g.3632.peg.1002 or g.3632.peg.498 or g.3632.peg.1811)

67. Transport of Glycylleucine by the Apical Pept1 Amino Acid Transporters
   Glycylleucine [extracellular space] + H+ [extracellular space] => Glycylleucine [cytosol] + H+ [cytosol]
   Genes: g.3632.peg.1347 or g.3632.peg.1183 or g.3632.peg.1387 or (g.3632.peg.498 or g.3632.peg.1811 or g.3632.peg.1002 or g.3632.peg.1578 or g.3632.peg.1794 or g.3632.peg.541 or g.3632.peg.1626)

68. Glycyl-L-methionine transport via ABC system
   ATP [cytosol] + Glycyl-L-methionine [extracellular space] + H2O [cytosol] => ADP [cytosol] + Glycyl-L-methionine [cytosol] + H+ [cytosol] + phosphate [cytosol]
   Genes: g.3632.peg.1347 or g.3632.peg.1183 or g.3632.peg.1387 or (g.3632.peg.1578 or g.3632.peg.541 or g.3632.peg.1626 or g.3632.peg.1794 or g.3632.peg.1811 or g.3632.peg.498 or g.3632.peg.1002)

69. Glycyl-L-phenylalanine transport via ABC system
   ATP [cytosol] + Glycylphenylalanine [extracellular space] + H2O [cytosol] => ADP [cytosol] + Glycylphenylalanine [cytosol] + H+ [cytosol] + phosphate [cytosol]
   Genes: g.3632.peg.1347 or g.3632.peg.1183 or g.3632.peg.1387 or (g.3632.peg.1578 or g.3632.peg.1794 or g.3632.peg.541 or g.3632.peg.1626 or g.3632.peg.498 or g.3632.peg.1811 or g.3632.peg.1002)

70. Glycyl-L-proline transport via ABC system
   ATP [cytosol] + Glycylproline [extracellular space] + H2O [cytosol] => ADP [cytosol] + Glycylproline [cytosol] + H+ [cytosol] + phosphate [cytosol]
   Genes: g.3632.peg.1347 or g.3632.peg.1183 or g.3632.peg.1387 or (g.3632.peg.1002 or g.3632.peg.1811 or g.3632.peg.498 or g.3632.peg.1626 or g.3632.peg.541 or g.3632.peg.1794 or g.3632.peg.1578)

71. Glycyl-L-tyrosine transport via ABC system
   ATP [cytosol] + Glycyl-L-tyrosine [extracellular space] + H2O [cytosol] => ADP [cytosol] + Glycyl-L-tyrosine [cytosol] + H+ [cytosol] + phosphate [cytosol]
   Genes: g.3632.peg.1347 or g.3632.peg.1183 or g.3632.peg.1387 or (g.3632.peg.1002 or g.3632.peg.498 or g.3632.peg.1811 or g.3632.peg.1794 or g.3632.peg.1626 or g.3632.peg.541 or g.3632.peg.1578)

72. Glycine Reversible Transport via Proton Symport
   Glycine [extracellular space] + H+ [extracellular space] <=> Glycine [cytosol] + H+ [cytosol]

73. Transport of Guanine
   Guanine [extracellular space] <=> Guanine [cytosol]

74. guanine transport in via proton symport
   Guanine [extracellular space] + H+ [extracellular space] => Guanine [cytosol] + H+ [cytosol]

75. H2O Transport via Diffusion
   H2O [extracellular space] <=> H2O [cytosol]
   Genes: unknown gene

76. Heme transport via ABC system, EC 3.6.3.41
   ATP [cytosol] + H2O [cytosol] + Protoheme [extracellular space] => ADP [cytosol] + H+ [cytosol] + Protoheme [cytosol] + phosphate [cytosol]
   Genes: unknown gene

77. Mercury (Hg+2) ABC transporter
   ATP [cytosol] + H2O [cytosol] + Hg2+ [cytosol] => ADP [cytosol] + H+ [cytosol] + Hg2+ [extracellular space] + phosphate [cytosol]
   Genes: g.3632.peg.625

78. Histamine transport out via proton symport
   H+ [cytosol] + histamium [cytosol] => H+ [extracellular space] + histamium [extracellular space]

79. L-histidine reversible transport via proton symport
   H+ [extracellular space] + L-histidine [extracellular space] <=> H+ [cytosol] + L-histidine [cytosol]

80. L-isoleucine transport via ABC system
   ATP [cytosol] + H2O [cytosol] + L-isoleucine [extracellular space] => ADP [cytosol] + H+ [cytosol] + L-isoleucine [cytosol] + phosphate [cytosol]
   Genes: g.3632.peg.566 or g.3632.peg.494 or g.3632.peg.451 or g.3632.peg.941 or g.3632.peg.467

81. L-isoleucine reversible transport via proton symport
   H+ [extracellular space] + L-isoleucine [extracellular space] <=> H+ [cytosol] + L-isoleucine [cytosol]
   Genes: g.3632.peg.304

82. Transport of Inosine (Diffusion)
   Inosine [extracellular space] <=> Inosine [cytosol]

83. Lactose transport via PEP:Pyr PTS
   Lactose [extracellular space] + Phosphoenolpyruvate [cytosol] => Lactose 6-phosphate [cytosol] + pyruvate [cytosol]
   Genes: g.3632.peg.607 or g.3632.peg.613 or g.3632.peg.607

84. L-leucine transport via ABC system
   ATP [cytosol] + H2O [cytosol] + L-leucine [extracellular space] => ADP [cytosol] + H+ [cytosol] + L-leucine [cytosol] + phosphate [cytosol]
   Genes: g.3632.peg.566 or g.3632.peg.494 or g.3632.peg.451 or g.3632.peg.941 or g.3632.peg.467

85. L-leucine reversible transport via proton symport
   H+ [extracellular space] + L-leucine [extracellular space] <=> H+ [cytosol] + L-leucine [cytosol]
   Genes: g.3632.peg.304

86. L-lysine reversible transport via proton symport
   H+ [extracellular space] + L-lysinium(1+) [extracellular space] <=> H+ [cytosol] + L-lysinium(1+) [cytosol]

87. L-Lactate Reversible Transport via Proton Symport
   H+ [extracellular space] + (S)-lactate [extracellular space] <=> H+ [cytosol] + (S)-lactate [cytosol]

88. maltohexaose transport via ABC system
   ATP [cytosol] + H2O [cytosol] + Maltohexaose [extracellular space] => ADP [cytosol] + H+ [cytosol] + Maltohexaose [cytosol] + phosphate [cytosol]
   Genes: g.3632.peg.1486 or g.3632.peg.1607 or g.3632.peg.1315

89. Maltotriose transport via ABC system, EC 3.6.3
   ATP [cytosol] + H2O [cytosol] + maltotriose [extracellular space] => ADP [cytosol] + H+ [cytosol] + maltotriose [cytosol] + phosphate [cytosol]
   Genes: unknown gene and g.3632.peg.1315 and g.3632.peg.1607 and g.3632.peg.1486

90. maltose transport via ABC system, EC 3.6.3.19
   ATP [cytosol] + H2O [cytosol] + Maltose [extracellular space] => ADP [cytosol] + H+ [cytosol] + Maltose [cytosol] + phosphate [cytosol]
   Genes: (g.3632.peg.1114 and g.3632.peg.1007 and g.3632.peg.1682) or g.3632.peg.489 or (g.3632.peg.1486 and g.3632.peg.1315 and g.3632.peg.1607)

91. maltose transport via PEP:Pyr PTS
   Maltose [extracellular space] + Phosphoenolpyruvate [cytosol] => Maltose 6-phosphate [cytosol] + pyruvate [cytosol]
   Genes: g.3632.peg.65 and g.3632.peg.65 and g.3632.peg.258 and g.3632.peg.149

92. D-mannose transport via PEP:Pyr PTS
   D-Mannose [extracellular space] + Phosphoenolpyruvate [cytosol] => D-Mannose 6-phosphate [cytosol] + pyruvate [cytosol]
   Genes: g.3632.peg.1096 or (g.3632.peg.149 and g.3632.peg.1544 and g.3632.peg.258 and g.3632.peg.1544 and g.3632.peg.1583)

93. L-methionyl-L-alanine transport via ABC system
   ATP [cytosol] + H2O [cytosol] + L-methionyl-L-alanine [extracellular space] => ADP [cytosol] + H+ [cytosol] + L-methionyl-L-alanine [cytosol] + phosphate [cytosol]
   Genes: g.3632.peg.1347 or g.3632.peg.1183 or g.3632.peg.1387 or (g.3632.peg.541 or g.3632.peg.1626 or g.3632.peg.1794 or g.3632.peg.1578 or g.3632.peg.1002 or g.3632.peg.1811 or g.3632.peg.498)

94. D-methionine transport via ABC system
   ATP [cytosol] + H2O [cytosol] + D-Methionine [extracellular space] => ADP [cytosol] + H+ [cytosol] + D-Methionine [cytosol] + phosphate [cytosol]
   Genes: g.3632.peg.1631 and g.3632.peg.1249 and unknown gene

95. L-methionine S-oxide transport via ABC system
   ATP [cytosol] + H2O [cytosol] + L-Methionine Sulfoxide [extracellular space] => ADP [cytosol] + H+ [cytosol] + L-Methionine Sulfoxide [cytosol] + phosphate [cytosol]
   Genes: g.3632.peg.1631 and unknown gene and g.3632.peg.1249

96. L-methionine-S-oxide reductase, reversible
   L-Methionine Sulfoxide + Reduced thioredoxin <=> H2O + L-methionine + Oxidized thioredoxin  (cytosol)
   Genes: g.3632.peg.158 or g.3632.peg.716

97. L-methionine reversible transport via proton symport
   H+ [extracellular space] + L-methionine [extracellular space] <=> H+ [cytosol] + L-methionine [cytosol]

98. L-methionine R-oxide transport via ABC system
   ATP [cytosol] + H2O [cytosol] + L-methionine-R-sulfoxide [extracellular space] => ADP [cytosol] + H+ [cytosol] + L-methionine-R-sulfoxide [cytosol] + phosphate [cytosol]
   Genes: unknown gene and g.3632.peg.1249 and g.3632.peg.1631

99. L-methionine transport via ABC system
   ATP [cytosol] + H2O [cytosol] + L-methionine [extracellular space] => ADP [cytosol] + H+ [cytosol] + L-methionine [cytosol] + phosphate [cytosol]
   Genes: g.3632.peg.1631 and g.3632.peg.1249 and unknown gene

100. Menaquinone Secretion/ Uptake (Menaquinone 8)
   Menaquinone 8 [cytosol] <=> Menaquinone 8 [extracellular space]

101. mannitol transport via PEP:Pyr PTS
   D-Mannitol [extracellular space] + Phosphoenolpyruvate [cytosol] => D-Mannitol 1-phosphate [cytosol] + pyruvate [cytosol]
   Genes: g.3632.peg.258 and g.3632.peg.149 and unknown genes

102. manganese transport via ABC system, EC 3.6.3.35
   ATP [cytosol] + H2O [cytosol] + Mn2+ [extracellular space] => ADP [cytosol] + H+ [cytosol] + Mn2+ [cytosol] + phosphate [cytosol]
   Genes: g.3632.peg.14 and g.3632.peg.192 and unknown genes

103. manganese transport in via proton symport
   H+ [extracellular space] + Mn2+ [extracellular space] => H+ [cytosol] + Mn2+ [cytosol]
   Genes: g.3632.peg.1683

104. Nicotinic acid transport by proton symport reversible
   H+ [cytosol] + Nicotinate [cytosol] <=> H+ [extracellular space] + Nicotinate [extracellular space]

105. Sodium Proton Antiporter (H:Na Is 1:1)
   H+ [extracellular space] + Sodium [cytosol] <=> H+ [cytosol] + Sodium [extracellular space]
   Genes: g.3632.peg.959 or (unknown gene and g.3632.peg.959)

106. Transport of Ammonium ion
   Ammonium [extracellular space] <=> Ammonium [cytosol]

107. NMN permease
   NMN [extracellular space] => NMN [cytosol]
   Genes: g.3632.peg.27

108. nitrate transport in via nitrite antiport
   Nitrite [cytosol] + Nitrate [extracellular space] => Nitrite [extracellular space] + Nitrate [cytosol]

109. O2 Transport (Diffusion)
   O2 [extracellular space] <=> O2 [cytosol]
   Genes: unknown gene

110. orntithine reversible transport in via proton symport
   H+ [extracellular space] + Ornithine [extracellular space] <=> H+ [cytosol] + Ornithine [cytosol]

111. Lead (Pb+2) ABC transporter
   ATP [cytosol] + H2O [cytosol] + Lead [cytosol] => ADP [cytosol] + H+ [cytosol] + Lead [extracellular space] + phosphate [cytosol]
   Genes: g.3632.peg.625

112. L-phenylalanine reversible transport via proton symport
   H+ [extracellular space] + L-phenylalanine [extracellular space] <=> H+ [cytosol] + L-phenylalanine [cytosol]

113. phosphate transport via ABC system, EC 3.6.3.27
   ATP [cytosol] + H2O [cytosol] + phosphate [extracellular space] => ADP [cytosol] + H+ [cytosol] + 2 phosphate [cytosol]
   Genes: g.3632.peg.570 and g.3632.peg.707 and g.3632.peg.993 and (g.3632.peg.870 or g.3632.peg.359)

114. PIt7ir
   3 Sodium [extracellular space] + phosphate [extracellular space] => 3 Sodium [cytosol] + phosphate [cytosol]
   Genes: g.3632.peg.1421

115. Pantothenate transport via ECF transporter
   ATP [cytosol] + H2O [cytosol] + (R)-Pantothenate [extracellular space] => ADP [cytosol] + H+ [cytosol] + phosphate [cytosol] + (R)-Pantothenate [cytosol]

116. propionate transporter, irreversible
   propionate [cytosol] => propionate [extracellular space]

117. L-proline transport via ABC system
   ATP [cytosol] + H2O [cytosol] + L-proline [extracellular space] => ADP [cytosol] + H+ [cytosol] + phosphate [cytosol] + L-proline [cytosol]
   Genes: g.3632.peg.1169 or g.3632.peg.1515

118. Putrescine-ABC transport, EC 3.6.3.31
   ATP [cytosol] + H2O [cytosol] + Putrescine [extracellular space] => ADP [cytosol] + H+ [cytosol] + phosphate [cytosol] + Putrescine [cytosol]
   Genes: g.3632.peg.373 and g.3632.peg.222 and unknown gene and (g.3632.peg.388 or g.3632.peg.533) and unknown gene and g.3632.peg.96 and unknown gene

119. Pyridoxamine transport via ECF transporter
   ATP [cytosol] + H2O [cytosol] + Pyridoxamine [extracellular space] => ADP [cytosol] + H+ [cytosol] + phosphate [cytosol] + Pyridoxamine [cytosol]

120. Pyridoxine transport via ECF transporter
   ATP [cytosol] + H2O [cytosol] + Pyridoxine [extracellular space] => ADP [cytosol] + H+ [cytosol] + phosphate [cytosol] + Pyridoxine [cytosol]

121. Pyridoxal transport via ECF transporter
   ATP [cytosol] + H2O [cytosol] + Pyridoxal [extracellular space] => ADP [cytosol] + H+ [cytosol] + phosphate [cytosol] + Pyridoxal [cytosol]

122. Ubiquinone-8 uptake via ABC transporter
   ATP [cytosol] + H2O [cytosol] + Ubiquinone-8 [extracellular space] => ADP [cytosol] + H+ [cytosol] + phosphate [cytosol] + Ubiquinone-8 [cytosol]

123. riboflavin transport in via proton symport reversible
   H+ [extracellular space] + Riboflavin [extracellular space] <=> H+ [cytosol] + Riboflavin [cytosol]
   Genes: g.3632.peg.1653

124. salicin transport via PEP:Pyr PTS
   Phosphoenolpyruvate [cytosol] + Salicin [extracellular space] => pyruvate [cytosol] + Salicin 6-phosphate [cytosol]
   Genes: unknown genes and g.3632.peg.258 and g.3632.peg.149

125. D sorbitol transport via PEPPyr PTS
   Phosphoenolpyruvate [cytosol] + D-glucitol [extracellular space] => pyruvate [cytosol] + D-Sorbitol 6-phosphate [cytosol]
   Genes: unknown gene and g.3632.peg.258 and unknown genes and g.3632.peg.149

126. L-serine reversible transport via proton symport
   H+ [extracellular space] + L-serine [extracellular space] <=> H+ [cytosol] + L-serine [cytosol]

127. Siroheme transport via ABC system
   ATP [cytosol] + H2O [cytosol] + Siroheme [extracellular space] => ADP [cytosol] + H+ [cytosol] + phosphate [cytosol] + Siroheme [cytosol]

128. sulfate transport in via proton symport
   H+ [extracellular space] + sulfate [extracellular space] <=> H+ [cytosol] + sulfate [cytosol]
   Genes: unknown gene

129. spermidine transport via ABC system, EC 3.6.3.31
   ATP [cytosol] + H2O [cytosol] + Spermidine [extracellular space] => ADP [cytosol] + H+ [cytosol] + phosphate [cytosol] + Spermidine [cytosol]
   Genes: (g.3632.peg.388 or g.3632.peg.533) and unknown genes and g.3632.peg.96 and g.3632.peg.222 and g.3632.peg.373 and unknown gene

130. Dopamine transport out via proton symport
   H+ [cytosol] + serotonin(1+) [cytosol] => H+ [extracellular space] + serotonin(1+) [extracellular space]

131. succinate transport via proton symport
   H+ [extracellular space] + Succinate [extracellular space] <=> H+ [cytosol] + Succinate [cytosol]

132. sucrose transport via PEP:Pyr PTS
   Phosphoenolpyruvate [cytosol] + Sucrose [extracellular space] => pyruvate [cytosol] + Sucrose 6-phosphate [cytosol]
   Genes: g.3632.peg.258 and g.3632.peg.149 and g.3632.peg.687 and g.3632.peg.687

133. Thymidine Transport in via Proton Symport Reversible
   H+ [extracellular space] + Thymidine [extracellular space] <=> H+ [cytosol] + Thymidine [cytosol]

134. Thiamine Transport in via Proton Antiport
   H+ [cytosol] + Thiamin [extracellular space] <=> H+ [extracellular space] + Thiamin [cytosol]
   Genes: unknown gene

135. L-threonine reversible transport via proton symport
   H+ [extracellular space] + L-threonine [extracellular space] <=> H+ [cytosol] + L-threonine [cytosol]

136. trehalose transport via PEP:Pyr PTS, EC 2.7.1.69
   Phosphoenolpyruvate [cytosol] + Trehalose [extracellular space] => pyruvate [cytosol] + alpha,alpha-Trehalose 6-phosphate [cytosol]
   Genes: g.3632.peg.258 and g.3632.peg.149 and unknown genes

137. Tryptamine transport out via proton symport
   H+ [cytosol] + tryptaminium [cytosol] => H+ [extracellular space] + tryptaminium [extracellular space]

138. Tyramine transport in via proton symport reversible
   H+ [extracellular space] + tyraminium [extracellular space] <=> H+ [cytosol] + tyraminium [cytosol]

139. L-tyrosine reversible transport via proton symport
   H+ [extracellular space] + L-tyrosine [extracellular space] <=> H+ [cytosol] + L-tyrosine [cytosol]

140. uracil transport in via proton symport
   H+ [extracellular space] + uracil [extracellular space] => H+ [cytosol] + uracil [cytosol]
   Genes: g.3632.peg.214

141. Uridine Transport in via Proton Symport Reversible
   H+ [extracellular space] + Uridine [extracellular space] <=> H+ [cytosol] + Uridine [cytosol]

142. L-valine transport via ABC system
   ATP [cytosol] + H2O [cytosol] + L-valine [extracellular space] => ADP [cytosol] + H+ [cytosol] + phosphate [cytosol] + L-valine [cytosol]
   Genes: g.3632.peg.566 or g.3632.peg.494 or g.3632.peg.451 or g.3632.peg.941 or g.3632.peg.467

143. L-valine reversible transport via proton symport
   H+ [extracellular space] + L-valine [extracellular space] <=> H+ [cytosol] + L-valine [cytosol]
   Genes: g.3632.peg.304

144. xanthine transport in via proton symport
   H+ [extracellular space] + Xanthine [extracellular space] => H+ [cytosol] + Xanthine [cytosol]
   Genes: g.3632.peg.771

145. Major Facilitator(MFS) TCDB:2.A.1.14.6
   Chloride [extracellular space] <=> Chloride [cytosol]
   Genes: g.3632.peg.305

146. Copper transport via ABC system, EC 3.6.3.4
   ATP [cytosol] + Cu2+ [extracellular space] + H2O [cytosol] => ADP [cytosol] + Cu2+ [cytosol] + H+ [cytosol] + phosphate [cytosol]
   Genes: g.3632.peg.625

147. Copper export via ATPase, EC 3.6.3, 3.6.3.4
   ATP [cytosol] + Cu2+ [cytosol] + H2O [cytosol] => ADP [cytosol] + Cu2+ [extracellular space] + H+ [cytosol] + phosphate [cytosol]
   Genes: g.3632.peg.625

148. magnesium transport via ABC system, EC 3.6.3.2
   ATP [cytosol] + H2O [cytosol] + magnesium [extracellular space] => ADP [cytosol] + H+ [cytosol] + magnesium [cytosol] + phosphate [cytosol]
   Genes: unknown gene

149. magnesium transport in/out via permease (no H+)
   magnesium [cytosol] <=> magnesium [extracellular space]
   Genes: g.3632.peg.1717

Genes: g.3632.peg.258, g.3632.peg.149, g.3632.peg.608, g.3632.peg.752, g.3632.peg.198, g.3632.peg.1347, g.3632.peg.1183, g.3632.peg.1387, g.3632.peg.1578, g.3632.peg.1794, g.3632.peg.541, g.3632.peg.1626, g.3632.peg.498, g.3632.peg.1811, g.3632.peg.1002, g.3632.peg.1114, g.3632.peg.1007, g.3632.peg.1682, g.3632.peg.489, g.3632.peg.127, g.3632.peg.625, g.3632.peg.363, g.3632.peg.1717, g.3632.peg.280, g.3632.peg.1437, g.3632.peg.690, g.3632.peg.1051, g.3632.peg.65, g.3632.peg.1169, g.3632.peg.1515, g.3632.peg.742, g.3632.peg.566, g.3632.peg.494, g.3632.peg.451, g.3632.peg.941, g.3632.peg.467, g.3632.peg.304, g.3632.peg.908, g.3632.peg.1208, g.3632.peg.1707, g.3632.peg.1622, g.3632.peg.607, g.3632.peg.613, g.3632.peg.1486, g.3632.peg.1607, g.3632.peg.1315, g.3632.peg.1096, g.3632.peg.1544, g.3632.peg.1583, g.3632.peg.1631, g.3632.peg.1249, g.3632.peg.158, g.3632.peg.716, g.3632.peg.14, g.3632.peg.192, g.3632.peg.1683, g.3632.peg.959, g.3632.peg.27, g.3632.peg.570, g.3632.peg.707, g.3632.peg.993, g.3632.peg.870, g.3632.peg.359, g.3632.peg.1421, g.3632.peg.373, g.3632.peg.222, g.3632.peg.388, g.3632.peg.533, g.3632.peg.96, g.3632.peg.1653, g.3632.peg.687, g.3632.peg.214, g.3632.peg.771, g.3632.peg.1573, g.3632.peg.1082, g.3632.peg.1509, g.3632.peg.305